Estrogen metabolism in Homo sapiens
Subsystem of blankName (saracardoso/Metabolic_Models), a genome-scale metabolic model of Homo sapiens. It holds 62 reactions and 71 genes.

1. MAR02029, EC 1.14.14.1
   2 H+ + O2 + testosterone → 19-hydroxytestosterone + H2O  (cytosol)
   Genes: CYP3A43 or CYP2D6 or CYP3A5 or CYP2C18 or CYP2E1 or CYP2J2 or CYP19A1 or CYP1B1 or CYP2C9 or CYP2C8 or CYP1A1 or CYP1A2 or CYP4B1 or CYP2U1 or CYP3A4 or CYP3A7 or CYP2C19 or CYP2S1 or CYP4F11 or CYP4Z1 or CYP4F12 or CYP4X1 or CYP4F8 or CYP2B6 or CYP2F1 or CYP2A13 or CYP2A7 or CYP2A6 or CYP3A7-CYP3A51P Closed in the default model.

2. MAR02030, EC 1.14.14.1
   19-hydroxytestosterone + 2 H+ + O2 → 19-oxo-testosterone + 2 H2O  (cytosol)
   Genes: CYP3A43 or CYP2D6 or CYP3A5 or CYP2C18 or CYP2E1 or CYP2J2 or CYP19A1 or CYP1B1 or CYP2C9 or CYP2C8 or CYP1A1 or CYP1A2 or CYP4B1 or CYP2U1 or CYP3A4 or CYP3A7 or CYP2C19 or CYP2S1 or CYP4F11 or CYP4Z1 or CYP4F12 or CYP4X1 or CYP4F8 or CYP2B6 or CYP2F1 or CYP2A13 or CYP2A7 or CYP2A6 or CYP3A7-CYP3A51P

3. MAR02031, EC 1.14.14.1
   19-oxo-testosterone + NADPH + O2 → estradiol-17beta + formate + H2O + NADP+  (cytosol)
   Genes: CYP3A43 or CYP2D6 or CYP3A5 or CYP2C18 or CYP2E1 or CYP2J2 or CYP19A1 or CYP1B1 or CYP2C9 or CYP2C8 or CYP1A1 or CYP1A2 or CYP4B1 or CYP2U1 or CYP3A4 or CYP3A7 or CYP2C19 or CYP2S1 or CYP4F11 or CYP4Z1 or CYP4F12 or CYP4X1 or CYP4F8 or CYP2B6 or CYP2F1 or CYP2A13 or CYP2A7 or CYP2A6 or CYP3A7-CYP3A51P

4. MAR02042, EC 1.14.14.1
   estradiol-17beta + H+ + NADPH + O2 → 2-hydroxyestradiol-17beta + H2O + NADP+  (cytosol)
   Genes: CYP3A43 or CYP2D6 or CYP3A5 or CYP2C18 or CYP2E1 or CYP2J2 or CYP19A1 or CYP1B1 or CYP2C9 or CYP2C8 or CYP1A1 or CYP1A2 or CYP4B1 or CYP2U1 or CYP3A4 or CYP3A7 or CYP2C19 or CYP2S1 or CYP4F11 or CYP4Z1 or CYP4F12 or CYP4X1 or CYP4F8 or CYP2B6 or CYP2F1 or CYP2A13 or CYP2A7 or CYP2A6
   Evidence: PMID 9380738

5. MAR02045, EC 2.1.1.6
   2-hydroxyestradiol-17beta + SAM ⇌ 2-methoxyestradiol-17beta + H+ + SAH  (cytosol)
   Genes: COMT or LRRC51 or TOMT
   Evidence: PMID 11559542

6. MAR02046, EC 1.14.13.67
   estradiol-17beta + H+ + NADPH + O2 → 4-hydroxy-17beta-estradiol + H2O + NADP+  (cytosol)
   Genes: CYP3A4
   Evidence: PMID 1449532, 9380738, 9380738, 1449532, 1449532, 9380738, 9380738, 1449532 Closed in the default model.

7. MAR02048, EC 2.1.1.6
   4-hydroxy-17beta-estradiol + SAM → 4-methoxy-17beta-estradiol + H+ + SAH  (cytosol)
   Genes: COMT or LRRC51 or TOMT
   Evidence: PMID 9380738, 11559542, 11559542, 11559542, 11559542, 9380738, 9380738, 9380738 Closed in the default model.

8. MAR02032, EC 1.14.14.1
   4-androstene-3,17-dione + 2 H+ + O2 → 19-hydroxyandrostenedione + H2O  (cytosol)
   Genes: CYP3A43 or CYP2D6 or CYP3A5 or CYP2C18 or CYP2E1 or CYP2J2 or CYP19A1 or CYP1B1 or CYP2C9 or CYP2C8 or CYP1A1 or CYP1A2 or CYP4B1 or CYP2U1 or CYP3A4 or CYP3A7 or CYP2C19 or CYP2S1 or CYP4F11 or CYP4Z1 or CYP4F12 or CYP4X1 or CYP4F8 or CYP2B6 or CYP2F1 or CYP2A13 or CYP2A7 or CYP2A6 or CYP3A7-CYP3A51P Closed in the default model.

9. MAR02033, EC 1.14.14.1
   19-hydroxyandrostenedione + 2 H+ + O2 → 19-oxoandrostenedione + 2 H2O  (cytosol)
   Genes: CYP3A43 or CYP2D6 or CYP3A5 or CYP2C18 or CYP2E1 or CYP2J2 or CYP19A1 or CYP1B1 or CYP2C9 or CYP2C8 or CYP1A1 or CYP1A2 or CYP4B1 or CYP2U1 or CYP3A4 or CYP3A7 or CYP2C19 or CYP2S1 or CYP4F11 or CYP4Z1 or CYP4F12 or CYP4X1 or CYP4F8 or CYP2B6 or CYP2F1 or CYP2A13 or CYP2A7 or CYP2A6 or CYP3A7-CYP3A51P Closed in the default model.

10. MAR02034, EC 1.14.14.1
   19-oxoandrostenedione + NADPH + O2 → estrone + formate + H2O + NADP+  (cytosol)
   Genes: CYP3A43 or CYP2D6 or CYP3A5 or CYP2C18 or CYP2E1 or CYP2J2 or CYP19A1 or CYP1B1 or CYP2C9 or CYP2C8 or CYP1A1 or CYP1A2 or CYP4B1 or CYP2U1 or CYP3A4 or CYP3A7 or CYP2C19 or CYP2S1 or CYP4F11 or CYP4Z1 or CYP4F12 or CYP4X1 or CYP4F8 or CYP2B6 or CYP2F1 or CYP2A13 or CYP2A7 or CYP2A6 or CYP3A7-CYP3A51P Closed in the default model.

11. MAR02036, EC 1.1.1.62
   estrone + H+ + NADPH → estradiol-17beta + NADP+  (cytosol)
   Genes: HSD17B6 or HSD17B2 or HSD17B1 or HSD17B7 or HSD17B12 or HSD17B11 or HSD17B8
   Evidence: PMID 19027824 Closed in the default model.

12. MAR02037, EC 2.8.2.4
   estrone + PAPS → estrone 3-sulfate + H+ + PAP  (cytosol)
   Genes: SULT1E1 or SULT1A1 or SULT1A3

13. MAR02038, EC 3.1.6.1, 3.1.6.2
   estrone 3-sulfate + H2O → estrone + H+ + sulfate  (cytosol)
   Genes: ARSD or STS or ARSL Closed in the default model.

14. MAR02049, EC 1.14.13.67
   estrone + H+ + NADPH + O2 → 4-hydroxyestrone + H2O + NADP+  (cytosol)
   Genes: CYP3A4
   Evidence: PMID 9380738, 1449532, 9380738, 9380738, 9380738, 1449532, 1449532, 1449532 Closed in the default model.

15. MAR02052, EC 2.1.1.6
   4-hydroxyestrone + SAM → 4-methoxyestrone + H+ + SAH  (cytosol)
   Genes: COMT or LRRC51 or TOMT
   Evidence: PMID 9380738, 11559542, 11559542, 11559542, 9380738, 11559542, 9380738, 9380738 Closed in the default model.

16. MAR02076, EC 1.11.1.7, 1.11.1.8, 1.11.2.2
   4-hydroxyestrone + H+ + H2O2 → estrone-3,4-semiquinone + 2 H2O  (cytosol)
   Genes: MPO or TPO or PRDX6 or EPX or LPO Closed in the default model.

17. MAR02079
   estrone-3,4-semiquinone + O2 → estrone-3,4-quinone + H+ + O2-  (cytosol)
   Evidence: PMID 9380738, 9380738, 9380738 Closed in the default model.

18. MAR02053, EC 1.14.14.1
   estrone + H+ + NADPH + O2 → 16alpha-hydroxyestrone + H2O + NADP+  (cytosol)
   Genes: CYP3A43 or CYP2D6 or CYP3A5 or CYP2C18 or CYP2E1 or CYP2J2 or CYP19A1 or CYP1B1 or CYP2C9 or CYP2C8 or CYP1A1 or CYP1A2 or CYP4B1 or CYP2U1 or CYP3A4 or CYP3A7 or CYP2C19 or CYP2S1 or CYP4F11 or CYP4Z1 or CYP4F12 or CYP4X1 or CYP4F8 or CYP2B6 or CYP2F1 or CYP2A13 or CYP2A7 or CYP2A6
   Evidence: PMID 12038704, 10337002

19. MAR02055, EC 1.14.13.67
   estrone + H+ + NADPH + O2 → 2-hydroxyestrone + H2O + NADP+  (cytosol)
   Genes: CYP3A4
   Evidence: PMID 9380738, 1449532, 9380738, 1449532, 9380738, 1449532, 9380738, 1449532

20. MAR02058, EC 2.1.1.6
   2-hydroxyestrone + SAM → 2-methoxyestrone + H+ + SAH  (cytosol)
   Genes: COMT or LRRC51 or TOMT
   Evidence: PMID 11559542, 9380738, 11559542, 9380738, 9380738, 11559542, 11559542, 9380738 Closed in the default model.

21. MAR02061, EC 1.11.1.7, 1.11.1.8, 1.11.2.2
   2-hydroxyestrone + H+ + H2O2 → estrone-2,3-semiquinone + 2 H2O  (cytosol)
   Genes: MPO or TPO or PRDX6 or EPX or LPO Closed in the default model.

22. MAR02064
   estrone-2,3-semiquinone + O2 → estrone-2,3-quinone + H+ + O2-  (cytosol)
   Evidence: PMID 9380738, 9380738, 9380738 Closed in the default model.

23. MAR02043, EC 1.14.14.1
   estradiol-17beta + H+ + NADPH + O2 → 2-hydroxyestradiol-17beta + H2O + NADP+  (endoplasmic reticulum)
   Genes: CYP3A43 or CYP2D6 or CYP3A5 or CYP2C18 or CYP2E1 or CYP2J2 or CYP19A1 or CYP1B1 or CYP2C9 or CYP2C8 or CYP1A1 or CYP1A2 or CYP4B1 or CYP2U1 or CYP3A4 or CYP3A7 or CYP2C19 or CYP2S1 or CYP4F11 or CYP4Z1 or CYP4F12 or CYP4X1 or CYP4F8 or CYP2B6 or CYP2F1 or CYP2A13 or CYP2A7 or CYP2A6
   Evidence: PMID 9380738 Closed in the default model.

24. MAR02044, EC 2.1.1.6
   2-hydroxy-3-methoxy-17beta-estradiol + H+ + SAH → 2-hydroxyestradiol-17beta + SAM  (cytosol)
   Genes: COMT or LRRC51 or TOMT
   Evidence: PMID 9380738, 11559542, 9380738, 11559542, 11559542, 9380738, 9380738, 11559542 Closed in the default model.

25. MAR02047, EC 1.14.13.67
   estradiol-17beta + H+ + NADPH + O2 → 4-hydroxy-17beta-estradiol + H2O + NADP+  (endoplasmic reticulum)
   Genes: CYP3A4
   Evidence: PMID 1449532, 9380738, 9380738, 1449532, 1449532, 9380738, 9380738, 1449532 Closed in the default model.

26. MAR02051, EC 1.14.13.67
   estrone + H+ + NADPH + O2 → 4-hydroxyestrone + H2O + NADP+  (endoplasmic reticulum)
   Genes: CYP3A4
   Evidence: PMID 9380738, 1449532, 9380738, 9380738, 9380738, 1449532, 1449532, 1449532 Closed in the default model.

27. MAR02078, EC 1.11.1.7, 1.11.1.8, 1.11.2.2
   4-hydroxyestrone + H+ + H2O2 → estrone-3,4-semiquinone + 2 H2O  (endoplasmic reticulum)
   Genes: MPO or TPO or PRDX6 or EPX or LPO Closed in the default model.

28. MAR02054, EC 1.14.14.1
   estrone + H+ + NADPH + O2 → 16alpha-hydroxyestrone + H2O + NADP+  (endoplasmic reticulum)
   Genes: CYP3A43 or CYP2D6 or CYP3A5 or CYP2C18 or CYP2E1 or CYP2J2 or CYP19A1 or CYP1B1 or CYP2C9 or CYP2C8 or CYP1A1 or CYP1A2 or CYP4B1 or CYP2U1 or CYP3A4 or CYP3A7 or CYP2C19 or CYP2S1 or CYP4F11 or CYP4Z1 or CYP4F12 or CYP4X1 or CYP4F8 or CYP2B6 or CYP2F1 or CYP2A13 or CYP2A7 or CYP2A6
   Evidence: PMID 12038704, 10337002 Closed in the default model.

29. MAR02057, EC 1.14.13.67
   estrone + H+ + NADPH + O2 → 2-hydroxyestrone + H2O + NADP+  (endoplasmic reticulum)
   Genes: CYP3A4
   Evidence: PMID 9380738, 1449532, 9380738, 1449532, 9380738, 1449532, 9380738, 1449532 Closed in the default model.

30. MAR02059, EC 2.1.1.6
   2-hydroxyestrone + SAM → 2-methoxyestrone + H+ + SAH  (endoplasmic reticulum)
   Genes: COMT or LRRC51 or TOMT
   Evidence: PMID 11559542, 9380738, 11559542, 9380738, 9380738, 11559542, 11559542, 9380738 Closed in the default model.

31. MAR02063, EC 1.11.1.7, 1.11.1.8, 1.11.2.2
   2-hydroxyestrone + H+ + H2O2 → estrone-2,3-semiquinone + 2 H2O  (endoplasmic reticulum)
   Genes: MPO or TPO or PRDX6 or EPX or LPO Closed in the default model.

32. MAR02060, EC 2.1.1.6
   2-hydroxy-3-methoxyestrone + H+ + SAH → 2-hydroxyestrone + SAM  (cytosol)
   Genes: COMT or LRRC51 or TOMT
   Evidence: PMID 9380738, 9380738, 11559542, 11559542, 9380738, 9380738, 11559542, 11559542 Closed in the default model.

33. MAR02068, EC 2.5.1.18
   2-hydroxyestrone-1-S-glutathione → estrone-2,3-quinone + GSH  (cytosol)
   Genes: MGST1 or GSTO2 or GSTP1 or MGST2 or GSTT2 or GSTZ1 or GSTT2B or GSTM1 or GSTM5 or GSTM3 or MGST3 or GSTO1 or HPGDS or GSTM4 or GSTA4 or GSTA3 or GSTA5 or GSTK1 or GSTM2 or GSTA1 or GSTA2
   Evidence: PMID 9380738, 12119004, 12119004, 12119004, 12119004, 9380738, 9380738, 9380738 Closed in the default model.

34. MAR02095, EC 2.5.1.18
   17beta-estradiol-3,4-quinone + GSH → 4-hydroxy-17beta-estradiol-2-S-glutathione  (cytosol)
   Genes: MGST1 or GSTO2 or GSTP1 or MGST2 or GSTT2 or GSTZ1 or GSTT2B or GSTM1 or GSTM5 or GSTM3 or MGST3 or GSTO1 or HPGDS or GSTM4 or GSTA4 or GSTA3 or GSTA5 or GSTK1 or GSTM2 or GSTA1 or GSTA2
   Evidence: PMID 12119004, 9380738, 9380738, 12119004, 9380738, 12119004, 9380738, 12119004 Closed in the default model.

35. MAR02106, EC 2.5.1.18
   17beta-estradiol-2,3-quinone + GSH → 2-hydroxy-17beta-estradiol-4-S-glutathione  (cytosol)
   Genes: MGST1 or GSTO2 or GSTP1 or MGST2 or GSTT2 or GSTZ1 or GSTT2B or GSTM1 or GSTM5 or GSTM3 or MGST3 or GSTO1 or HPGDS or GSTM4 or GSTA4 or GSTA3 or GSTA5 or GSTK1 or GSTM2 or GSTA1 or GSTA2
   Evidence: PMID 9705753 Closed in the default model.

36. MAR02110, EC 2.5.1.18
   17beta-estradiol-2,3-quinone + GSH → 2-hydroxy-17beta-estradiol-1-S-glutathione  (cytosol)
   Genes: MGST1 or GSTO2 or GSTP1 or MGST2 or GSTT2 or GSTZ1 or GSTT2B or GSTM1 or GSTM5 or GSTM3 or MGST3 or GSTO1 or HPGDS or GSTM4 or GSTA4 or GSTA3 or GSTA5 or GSTK1 or GSTM2 or GSTA1 or GSTA2
   Evidence: PMID 9380738 Closed in the default model.

37. MAR02069, EC 2.5.1.18
   2-hydroxyestrone-1-S-glutathione → estrone-2,3-quinone + GSH  (mitochondria)
   Genes: MGST1 or GSTO2 or GSTP1 or MGST2 or GSTT2 or GSTZ1 or GSTT2B or GSTM1 or GSTM5 or GSTM3 or MGST3 or GSTO1 or HPGDS or GSTM4 or GSTA4 or GSTA3 or GSTA5 or GSTK1 or GSTM2 or GSTA1 or GSTA2
   Evidence: PMID 9380738, 12119004, 12119004, 12119004, 12119004, 9380738, 9380738, 9380738 Closed in the default model.

38. MAR02096, EC 2.5.1.18
   17beta-estradiol-3,4-quinone + GSH → 4-hydroxy-17beta-estradiol-2-S-glutathione  (mitochondria)
   Genes: MGST1 or GSTO2 or GSTP1 or MGST2 or GSTT2 or GSTZ1 or GSTT2B or GSTM1 or GSTM5 or GSTM3 or MGST3 or GSTO1 or HPGDS or GSTM4 or GSTA4 or GSTA3 or GSTA5 or GSTK1 or GSTM2 or GSTA1 or GSTA2
   Evidence: PMID 12119004, 9380738, 9380738, 12119004, 9380738, 12119004, 9380738, 12119004 Closed in the default model.

39. MAR02107, EC 2.5.1.18
   17beta-estradiol-2,3-quinone + GSH → 2-hydroxy-17beta-estradiol-4-S-glutathione  (mitochondria)
   Genes: MGST1 or GSTO2 or GSTP1 or MGST2 or GSTT2 or GSTZ1 or GSTT2B or GSTM1 or GSTM5 or GSTM3 or MGST3 or GSTO1 or HPGDS or GSTM4 or GSTA4 or GSTA3 or GSTA5 or GSTK1 or GSTM2 or GSTA1 or GSTA2
   Evidence: PMID 9705753 Closed in the default model.

40. MAR02111, EC 2.5.1.18
   17beta-estradiol-2,3-quinone + GSH → 2-hydroxy-17beta-estradiol-1-S-glutathione  (mitochondria)
   Genes: MGST1 or GSTO2 or GSTP1 or MGST2 or GSTT2 or GSTZ1 or GSTT2B or GSTM1 or GSTM5 or GSTM3 or MGST3 or GSTO1 or HPGDS or GSTM4 or GSTA4 or GSTA3 or GSTA5 or GSTK1 or GSTM2 or GSTA1 or GSTA2
   Evidence: PMID 9380738 Closed in the default model.

41. MAR02070, EC 2.5.1.18
   2-hydroxyestrone-1-S-glutathione → estrone-2,3-quinone + GSH  (endoplasmic reticulum)
   Genes: MGST1 or GSTO2 or GSTP1 or MGST2 or GSTT2 or GSTZ1 or GSTT2B or GSTM1 or GSTM5 or GSTM3 or MGST3 or GSTO1 or HPGDS or GSTM4 or GSTA4 or GSTA3 or GSTA5 or GSTK1 or GSTM2 or GSTA1 or GSTA2
   Evidence: PMID 9380738, 12119004, 12119004, 12119004, 12119004, 9380738, 9380738, 9380738 Closed in the default model.

42. MAR02097, EC 2.5.1.18
   17beta-estradiol-3,4-quinone + GSH → 4-hydroxy-17beta-estradiol-2-S-glutathione  (endoplasmic reticulum)
   Genes: MGST1 or GSTO2 or GSTP1 or MGST2 or GSTT2 or GSTZ1 or GSTT2B or GSTM1 or GSTM5 or GSTM3 or MGST3 or GSTO1 or HPGDS or GSTM4 or GSTA4 or GSTA3 or GSTA5 or GSTK1 or GSTM2 or GSTA1 or GSTA2
   Evidence: PMID 12119004, 9380738, 9380738, 12119004, 9380738, 12119004, 9380738, 12119004 Closed in the default model.

43. MAR02108, EC 2.5.1.18
   17beta-estradiol-2,3-quinone + GSH → 2-hydroxy-17beta-estradiol-4-S-glutathione  (endoplasmic reticulum)
   Genes: MGST1 or GSTO2 or GSTP1 or MGST2 or GSTT2 or GSTZ1 or GSTT2B or GSTM1 or GSTM5 or GSTM3 or MGST3 or GSTO1 or HPGDS or GSTM4 or GSTA4 or GSTA3 or GSTA5 or GSTK1 or GSTM2 or GSTA1 or GSTA2
   Evidence: PMID 9705753 Closed in the default model.

44. MAR02112, EC 2.5.1.18
   17beta-estradiol-2,3-quinone + GSH → 2-hydroxy-17beta-estradiol-1-S-glutathione  (endoplasmic reticulum)
   Genes: MGST1 or GSTO2 or GSTP1 or MGST2 or GSTT2 or GSTZ1 or GSTT2B or GSTM1 or GSTM5 or GSTM3 or MGST3 or GSTO1 or HPGDS or GSTM4 or GSTA4 or GSTA3 or GSTA5 or GSTK1 or GSTM2 or GSTA1 or GSTA2
   Evidence: PMID 9380738 Closed in the default model.

45. MAR02071, EC 2.5.1.18
   2-hydroxyestrone-1-S-glutathione → estrone-2,3-quinone + GSH  (peroxisome)
   Genes: MGST1 or GSTO2 or GSTP1 or MGST2 or GSTT2 or GSTZ1 or GSTT2B or GSTM1 or GSTM5 or GSTM3 or MGST3 or GSTO1 or HPGDS or GSTM4 or GSTA4 or GSTA3 or GSTA5 or GSTK1 or GSTM2 or GSTA1 or GSTA2
   Evidence: PMID 9380738, 12119004, 12119004, 12119004, 12119004, 9380738, 9380738, 9380738 Closed in the default model.

46. MAR02098, EC 2.5.1.18
   17beta-estradiol-3,4-quinone + GSH → 4-hydroxy-17beta-estradiol-2-S-glutathione  (peroxisome)
   Genes: MGST1 or GSTO2 or GSTP1 or MGST2 or GSTT2 or GSTZ1 or GSTT2B or GSTM1 or GSTM5 or GSTM3 or MGST3 or GSTO1 or HPGDS or GSTM4 or GSTA4 or GSTA3 or GSTA5 or GSTK1 or GSTM2 or GSTA1 or GSTA2
   Evidence: PMID 12119004, 9380738, 9380738, 12119004, 9380738, 12119004, 9380738, 12119004 Closed in the default model.

47. MAR02109, EC 2.5.1.18
   17beta-estradiol-2,3-quinone + GSH → 2-hydroxy-17beta-estradiol-4-S-glutathione  (peroxisome)
   Genes: MGST1 or GSTO2 or GSTP1 or MGST2 or GSTT2 or GSTZ1 or GSTT2B or GSTM1 or GSTM5 or GSTM3 or MGST3 or GSTO1 or HPGDS or GSTM4 or GSTA4 or GSTA3 or GSTA5 or GSTK1 or GSTM2 or GSTA1 or GSTA2
   Evidence: PMID 9705753 Closed in the default model.

48. MAR02113, EC 2.5.1.18
   17beta-estradiol-2,3-quinone + GSH → 2-hydroxy-17beta-estradiol-1-S-glutathione  (peroxisome)
   Genes: MGST1 or GSTO2 or GSTP1 or MGST2 or GSTT2 or GSTZ1 or GSTT2B or GSTM1 or GSTM5 or GSTM3 or MGST3 or GSTO1 or HPGDS or GSTM4 or GSTA4 or GSTA3 or GSTA5 or GSTK1 or GSTM2 or GSTA1 or GSTA2
   Evidence: PMID 9380738 Closed in the default model.

49. MAR02072, EC 2.5.1.18
   2-hydroxyestrone-4-S-glutathione → estrone-2,3-quinone + GSH  (cytosol)
   Genes: MGST1 or GSTO2 or GSTP1 or MGST2 or GSTT2 or GSTZ1 or GSTT2B or GSTM1 or GSTM5 or GSTM3 or MGST3 or GSTO1 or HPGDS or GSTM4 or GSTA4 or GSTA3 or GSTA5 or GSTK1 or GSTM2 or GSTA1 or GSTA2
   Evidence: PMID 9380738 Closed in the default model.

50. MAR02073, EC 2.5.1.18
   2-hydroxyestrone-4-S-glutathione → estrone-2,3-quinone + GSH  (mitochondria)
   Genes: MGST1 or GSTO2 or GSTP1 or MGST2 or GSTT2 or GSTZ1 or GSTT2B or GSTM1 or GSTM5 or GSTM3 or MGST3 or GSTO1 or HPGDS or GSTM4 or GSTA4 or GSTA3 or GSTA5 or GSTK1 or GSTM2 or GSTA1 or GSTA2
   Evidence: PMID 9380738 Closed in the default model.

51. MAR02074, EC 2.5.1.18
   2-hydroxyestrone-4-S-glutathione → estrone-2,3-quinone + GSH  (endoplasmic reticulum)
   Genes: MGST1 or GSTO2 or GSTP1 or MGST2 or GSTT2 or GSTZ1 or GSTT2B or GSTM1 or GSTM5 or GSTM3 or MGST3 or GSTO1 or HPGDS or GSTM4 or GSTA4 or GSTA3 or GSTA5 or GSTK1 or GSTM2 or GSTA1 or GSTA2
   Evidence: PMID 9380738 Closed in the default model.

52. MAR02075, EC 2.5.1.18
   2-hydroxyestrone-4-S-glutathione → estrone-2,3-quinone + GSH  (peroxisome)
   Genes: MGST1 or GSTO2 or GSTP1 or MGST2 or GSTT2 or GSTZ1 or GSTT2B or GSTM1 or GSTM5 or GSTM3 or MGST3 or GSTO1 or HPGDS or GSTM4 or GSTA4 or GSTA3 or GSTA5 or GSTK1 or GSTM2 or GSTA1 or GSTA2
   Evidence: PMID 9380738 Closed in the default model.

53. MAR02083, EC 2.5.1.18
   4-hydroxyestrone-2-S-glutathione → estrone-3,4-quinone + GSH  (cytosol)
   Genes: MGST1 or GSTO2 or GSTP1 or MGST2 or GSTT2 or GSTZ1 or GSTT2B or GSTM1 or GSTM5 or GSTM3 or MGST3 or GSTO1 or HPGDS or GSTM4 or GSTA4 or GSTA3 or GSTA5 or GSTK1 or GSTM2 or GSTA1 or GSTA2
   Evidence: PMID 9380738, 12119004, 12119004, 12119004, 9380738, 12119004, 9380738, 9380738 Closed in the default model.

54. MAR02084, EC 2.5.1.18
   4-hydroxyestrone-2-S-glutathione → estrone-3,4-quinone + GSH  (mitochondria)
   Genes: MGST1 or GSTO2 or GSTP1 or MGST2 or GSTT2 or GSTZ1 or GSTT2B or GSTM1 or GSTM5 or GSTM3 or MGST3 or GSTO1 or HPGDS or GSTM4 or GSTA4 or GSTA3 or GSTA5 or GSTK1 or GSTM2 or GSTA1 or GSTA2
   Evidence: PMID 9380738, 12119004, 12119004, 12119004, 9380738, 12119004, 9380738, 9380738 Closed in the default model.

55. MAR02085, EC 2.5.1.18
   4-hydroxyestrone-2-S-glutathione → estrone-3,4-quinone + GSH  (endoplasmic reticulum)
   Genes: MGST1 or GSTO2 or GSTP1 or MGST2 or GSTT2 or GSTZ1 or GSTT2B or GSTM1 or GSTM5 or GSTM3 or MGST3 or GSTO1 or HPGDS or GSTM4 or GSTA4 or GSTA3 or GSTA5 or GSTK1 or GSTM2 or GSTA1 or GSTA2
   Evidence: PMID 9380738, 12119004, 12119004, 12119004, 9380738, 12119004, 9380738, 9380738 Closed in the default model.

56. MAR02086, EC 2.5.1.18
   4-hydroxyestrone-2-S-glutathione → estrone-3,4-quinone + GSH  (peroxisome)
   Genes: MGST1 or GSTO2 or GSTP1 or MGST2 or GSTT2 or GSTZ1 or GSTT2B or GSTM1 or GSTM5 or GSTM3 or MGST3 or GSTO1 or HPGDS or GSTM4 or GSTA4 or GSTA3 or GSTA5 or GSTK1 or GSTM2 or GSTA1 or GSTA2
   Evidence: PMID 9380738, 12119004, 12119004, 12119004, 9380738, 12119004, 9380738, 9380738 Closed in the default model.

57. MAR02088, EC 1.11.1.7, 1.11.1.8, 1.11.2.2
   17beta-estradiol-3,4-semiquinone + 2 H2O → 4-hydroxy-17beta-estradiol + H2O2  (cytosol)
   Genes: MPO or TPO or PRDX6 or EPX or LPO Closed in the default model.

58. MAR02089, EC 1.11.1.7, 1.11.1.8, 1.11.2.2
   17beta-estradiol-3,4-semiquinone + 2 H2O → 4-hydroxy-17beta-estradiol + H2O2  (lysosome)
   Genes: MPO or TPO or PRDX6 or EPX or LPO Closed in the default model.

59. MAR02091
   17beta-estradiol-3,4-semiquinone + O2 → 17beta-estradiol-3,4-quinone + O2-  (cytosol)
   Evidence: PMID 9380738, 9380738, 9380738 Closed in the default model.

60. MAR02099, EC 1.11.1.7, 1.11.1.8, 1.11.2.2
   17beta-estradiol-2,3-semiquinone + 2 H2O → 2-hydroxyestradiol-17beta + H+ + H2O2  (cytosol)
   Genes: MPO or TPO or PRDX6 or EPX or LPO Closed in the default model.

61. MAR02100, EC 1.11.1.7, 1.11.1.8, 1.11.2.2
   17beta-estradiol-2,3-semiquinone + 2 H2O → 2-hydroxyestradiol-17beta + H+ + H2O2  (lysosome)
   Genes: MPO or TPO or PRDX6 or EPX or LPO Closed in the default model.

62. MAR02102
   17beta-estradiol-2,3-semiquinone + O2 → 17beta-estradiol-2,3-quinone + H+ + O2-  (cytosol)
   Evidence: PMID 9380738, 9380738, 9380738 Closed in the default model.